AGORA2 Streptococcus agalactiae GB00202: Peptide metabolism
Organism: Streptococcus agalactiae GB00202
18 reactions and 2 genes.

reaction | equation | compartment | EC | gene rule | PMID
ALAASP1c: Hydrolysis of L-alanyl-L-aspartate | L-alanyl-L-aspartate + Water <-> L-alanine + L-aspartate | cytosol | 3.4.11.23 | SAG0315_RS112790 or QOR44_RS04050 [WP_000631567.1] | -
ALAGLN1c: Hydrolysis of L-alanyl-L-glutamine | L-alanyl-L-glutamine + Water <-> L-alanine + L-glutamine | cytosol | 3.4.11.23 | SAG0315_RS112790 or QOR44_RS04050 [WP_000631567.1] | -
ALAGLU1c: Hydrolysis of L-alanyl-L-glutamate | L-alanyl-L-glutamate + Water <-> L-alanine + L-glutamate | cytosol | 3.4.11.23 | SAG0315_RS112790 or QOR44_RS04050 [WP_000631567.1] | -
ALAGLY1c: Hydrolysis of L-alanylglycine | L-alanylglycine + Water <-> L-alanine + Glycine | cytosol | 3.4.11.23 | QOR44_RS04050 [WP_000631567.1] or SAG0315_RS112790 | -
ALAHIS1c: Hydrolysis of L-alanyl-L-histidine | L-alanyl-L-histidine + Water <-> L-alanine + L-histidine | cytosol | 3.4.11.23 | QOR44_RS04050 [WP_000631567.1] or SAG0315_RS112790 | -
ALALEU1c: Hydrolysis of L-alanyl-L-leucine | L-alanyl-L-leucine + Water <-> L-alanine + L-leucine | cytosol | 3.4.11.23 | QOR44_RS04050 [WP_000631567.1] or SAG0315_RS112790 | -
ALATHR1c: Hydrolysis of L-alanyl-L-threonine | L-alanyl-L-threonine + Water <-> L-alanine + L-threonine | cytosol | 3.4.11.23 | QOR44_RS04050 [WP_000631567.1] or SAG0315_RS112790 | -
METALA1c: Hydrolysis of L-methionyl-L-alanine | Water + L-methionyl-L-alanine <-> L-alanine + L-methionine | cytosol | 3.4.11.23 | SAG0315_RS112790 or QOR44_RS04050 [WP_000631567.1] | -
GLYMET1c: Hydrolysis of Glycyl-L-methionine | Glycyl-L-methionine + Water <-> Glycine + L-methionine | cytosol | 3.4.11.23 | QOR44_RS04050 [WP_000631567.1] or SAG0315_RS112790 | -
GLYASN1c: Hydrolysis of Glycyl-L-asparagine | Glycyl-L-asparagine + Water <-> L-asparagine + Glycine | cytosol | 3.4.11.23 | QOR44_RS04050 [WP_000631567.1] or SAG0315_RS112790 | -
GLYASP1c: Hydrolysis of Glycyl-L-aspartate | Glycyl-L-aspartate + Water <-> L-aspartate + Glycine | cytosol | 3.4.11.23 | QOR44_RS04050 [WP_000631567.1] or SAG0315_RS112790 | -
GLYGLN1c: Hydrolysis of Glycyl-L-glutamine | Glycyl-L-glutamine + Water <-> L-glutamine + Glycine | cytosol | 3.4.11.23 | QOR44_RS04050 [WP_000631567.1] or SAG0315_RS112790 | -
GLYGLU1c: Hydrolysis of Glycyl-L-glutamate | Glycyl-L-glutamate + Water <-> L-glutamate + Glycine | cytosol | 3.4.11.23 | QOR44_RS04050 [WP_000631567.1] or SAG0315_RS112790 | -
GLYLEUHYDROc: Hydrolysis of Glycylleucine | Glycylleucine + Water <-> Glycine + L-leucine | cytosol | 3.4.11.2 | SAG0315_RS112790 or QOR44_RS04050 [WP_000631567.1] | -
GLYPHEHYc: Hydrolysis of Glycylphenylalanine | Glycylphenylalanine + Water <-> Glycine + L-phenylalanine | cytosol | 3.4.11.2 | QOR44_RS04050 [WP_000631567.1] or SAG0315_RS112790 | -
GLYPROPRO1c: Hydrolysis of Prolylglycine | Glycylproline + Water <-> Glycine + L-proline | cytosol | 3.4.13.18 | QOR44_RS04050 [WP_000631567.1] or SAG0315_RS112790 | -
GLYTYR1c: Hydrolysis of Glycyl-L-tyrosine | Glycyl-L-tyrosine + Water <-> Glycine + L-tyrosine | cytosol | 3.4.11.23 | QOR44_RS04050 [WP_000631567.1] or SAG0315_RS112790 | -
AMPTASEGC: Gly-Cys aminopeptidase | Gly-Cys + Water -> L-cysteine + Glycine | cytosol | - | SAG0315_RS112790 or QOR44_RS04050 [WP_000631567.1] | -